Pathway: Integrated stress response (ISR) signaling pathway - Polynucleobacter sp. HIN6
KEGG pathway polh04156
Organism: Polynucleobacter sp. HIN6 (Prokaryotes > Bacteria > Betaproteobacteria > Polynucleobacter)
Derived from the reference map by orthology, which does not show that the pathway is active here.
Only part of this genome's gene assignments is listed here.
Class: Cellular Processes > Cell growth and death

Genes:
* groL (PHIN6_15040): chaperonin GroEL [K04077; EC 5.6.1.7]
